isoprene biosynthesis II (engineered) in an organism or community that the file does not name
Subsystem of GCA_000828055.2 (dienerlab/2026_strain_course), a genome-scale metabolic model of an organism or community that the file does not name. It holds 22 reactions and 8 genes.

reaction | equation | compartment | EC | gene rule | PMID
Succinyl-CoA:acetyl-CoA C-acyltransferase | CoA + 3-Oxoadipyl-CoA → Acetyl-CoA + Succinyl-CoA | cytosol | 2.3.1.16, 2.3.1.9 | CP010523_2_1381 or CP010523_2_2150 or CP010523_2_2710 or CP010523_2_2763 or CP010523_2_2782 or CP010523_2_4885 or CP010523_2_843 | -
Acetyl-CoA:acetyl-CoA C-acetyltransferase | 2 Acetyl-CoA ⇌ CoA + Acetoacetyl-CoA | cytosol | 2.3.1.16, 2.3.1.9 | CP010523_2_1381 or CP010523_2_2150 or CP010523_2_2710 or CP010523_2_2763 or CP010523_2_2782 or CP010523_2_4885 or CP010523_2_843 | -
acetyl-CoA:propanoyl-CoA 2-C-acetyltransferase | Acetyl-CoA + Propionyl-CoA ⇌ CoA + 2-Methylacetoacetyl-CoA | cytosol | 2.3.1.16, 2.3.1.9 | CP010523_2_1381 or CP010523_2_2150 or CP010523_2_2710 or CP010523_2_2763 or CP010523_2_2782 or CP010523_2_4885 or CP010523_2_843 | -
butanoyl-CoA:acetyl-CoA C-butanoyltransferase | Acetyl-CoA + Butyryl-CoA ⇌ CoA + 3-Oxohexanoyl-CoA | cytosol | 2.3.1.16, 2.3.1.9 | CP010523_2_1381 or CP010523_2_2150 or CP010523_2_2710 or CP010523_2_2763 or CP010523_2_2782 or CP010523_2_4885 or CP010523_2_843 | -
Octanoyl-CoA:acetyl-CoA C-acyltransferase | Acetyl-CoA + Octanoyl-CoA ⇌ CoA + 3-Oxodecanoyl-CoA | cytosol | 2.3.1.16, 2.3.1.9 | CP010523_2_1381 or CP010523_2_2150 or CP010523_2_2710 or CP010523_2_2763 or CP010523_2_2782 or CP010523_2_4885 or CP010523_2_843 | -
myristoyl-CoA:acetylCoA C-myristoyltransferase | Acetyl-CoA + Myristoyl-CoA ⇌ CoA + 3-Oxopalmitoyl-CoA | cytosol | 2.3.1.16, 2.3.1.9 | CP010523_2_1381 or CP010523_2_2150 or CP010523_2_2710 or CP010523_2_2763 or CP010523_2_2782 or CP010523_2_4885 or CP010523_2_843 | -
Decanoyl-CoA:acetyl-CoA C-acyltransferase | Acetyl-CoA + Decanoyl-CoA ⇌ CoA + 3-Oxododecanoyl-CoA | cytosol | 2.3.1.16, 2.3.1.9 | CP010523_2_1381 or CP010523_2_2150 or CP010523_2_2710 or CP010523_2_2763 or CP010523_2_2782 or CP010523_2_4885 or CP010523_2_843 | -
Hexanoyl-CoA:acetyl-CoA C-acyltransferase | Acetyl-CoA + Hexanoyl-CoA ⇌ CoA + 3-Oxooctanoyl-CoA | cytosol | 2.3.1.16, 2.3.1.9 | CP010523_2_1381 or CP010523_2_2150 or CP010523_2_2710 or CP010523_2_2763 or CP010523_2_2782 or CP010523_2_4885 or CP010523_2_843 | -
rxn03796 | CoA + Benzoyl acetyl-CoA ⇌ H+ + Acetyl-CoA + Benzoyl-CoA | cytosol | 2.3.1.16, 2.3.1.9 | CP010523_2_1381 or CP010523_2_2150 or CP010523_2_2710 or CP010523_2_2763 or CP010523_2_2782 or CP010523_2_4885 or CP010523_2_843 | -
Acyl-CoA:acetyl-CoA C-acyltransferase | Acetyl-CoA + Acyl-CoA ⇌ CoA + 3-Oxoacyl-CoA | cytosol | 2.3.1.16, 2.3.1.9 | CP010523_2_1381 or CP010523_2_2150 or CP010523_2_2710 or CP010523_2_2763 or CP010523_2_2782 or CP010523_2_4885 or CP010523_2_843 | -
Lauroyl-CoA:acetyl-CoA C-acyltransferase | Acetyl-CoA + Lauroyl-CoA ⇌ CoA + 3-Oxotetradecanoyl-CoA | cytosol | 2.3.1.16, 2.3.1.9 | CP010523_2_1381 or CP010523_2_2150 or CP010523_2_2710 or CP010523_2_2763 or CP010523_2_2782 or CP010523_2_4885 or CP010523_2_843 | -
rxn07681 | Acetyl-CoA + OPC6-CoA ⇌ CoA + 3-Oxo-OPC8-CoA | cytosol | 2.3.1.16, 2.3.1.9 | CP010523_2_1381 or CP010523_2_2150 or CP010523_2_2710 or CP010523_2_2763 or CP010523_2_2782 or CP010523_2_4885 or CP010523_2_843 | -
rxn07685 | Acetyl-CoA + OPC4-CoA ⇌ CoA + 3-Oxo-OPC6-CoA | cytosol | 2.3.1.16, 2.3.1.9 | CP010523_2_1381 or CP010523_2_2150 or CP010523_2_2710 or CP010523_2_2763 or CP010523_2_2782 or CP010523_2_4885 or CP010523_2_843 | -
rxn07689 | Acetyl-CoA + (+)-7-Isojasmonic acid CoA ⇌ CoA + 3-Oxo-OPC4-CoA | cytosol | 2.3.1.16, 2.3.1.9 | CP010523_2_1381 or CP010523_2_2150 or CP010523_2_2710 or CP010523_2_2763 or CP010523_2_2782 or CP010523_2_4885 or CP010523_2_843 | -
rxn07727 | Acetyl-CoA + (4Z,7Z,10Z,13Z,16Z,19Z)-Docosahexaenoyl-CoA ⇌ CoA + (6Z,9Z,12Z,15Z,18Z,21Z)-3-Oxotetracosahexa-6,9,12,15,18,21-enoyl-CoA | cytosol | 2.3.1.16, 2.3.1.9 | CP010523_2_1381 or CP010523_2_2150 or CP010523_2_2710 or CP010523_2_2763 or CP010523_2_2782 or CP010523_2_4885 or CP010523_2_843 | -
rxn07743 | Acetyl-CoA + (4Z,7Z,10Z,13Z,16Z)-Docosapentaenoyl-CoA ⇌ CoA + (6Z,9Z,12Z,15Z,18Z)-3-Oxotetracosapenta-6,9,12,15,18-enoyl-CoA | cytosol | 2.3.1.16, 2.3.1.9 | CP010523_2_1381 or CP010523_2_2150 or CP010523_2_2710 or CP010523_2_2763 or CP010523_2_2782 or CP010523_2_4885 or CP010523_2_843 | -
7-methyl-3-oxo-6-octenoyl-CoA:acetyl-CoA C-acyltransferase | CoA + 7-Methyl-3-oxo-6-octenoyl-CoA ⇌ Acetyl-CoA + 5-Methylhex-4-enoyl-CoA | cytosol | 2.3.1.16, 2.3.1.9 | CP010523_2_1381 or CP010523_2_2150 or CP010523_2_2710 or CP010523_2_2763 or CP010523_2_2782 or CP010523_2_4885 or CP010523_2_843 | -
3-methylcrotonyl-CoA:acetyl-CoA C-acyltransferase | CoA + 5-Methyl-3-oxo-4-hexenoyl-CoA ⇌ H+ + Acetyl-CoA + Dimethylacryloyl-CoA | cytosol | 2.3.1.16, 2.3.1.9 | CP010523_2_1381 or CP010523_2_2150 or CP010523_2_2710 or CP010523_2_2763 or CP010523_2_2782 or CP010523_2_4885 or CP010523_2_843 | -
Isopentenyl-diphosphate delta3-delta2-isomerase | Isopentenyldiphosphate ⇌ DMAPP | cytosol | 5.3.3.2 | CP010523_2_789 | -
acetyl-CoA C-acyltransferase, putative / 3-ketoacyl-CoA thiolase, putative | CoA + 3alpha,7alpha-Dihydroxy-5beta-24-oxocholestanoyl-CoA → Propionyl-CoA + Chenodeoxyglycocholoyl-CoA | cytosol | 2.3.1.16, 2.3.1.9 | CP010523_2_1381 or CP010523_2_2150 or CP010523_2_2710 or CP010523_2_2763 or CP010523_2_2782 or CP010523_2_4885 or CP010523_2_843 | -
3-ketoacyl-CoA thiolase | CoA + 3-Oxostearoyl-CoA → H+ + Acetyl-CoA + Palmitoyl-CoA | cytosol | 2.3.1.16, 2.3.1.9 | CP010523_2_1381 or CP010523_2_2150 or CP010523_2_2710 or CP010523_2_2763 or CP010523_2_2782 or CP010523_2_4885 or CP010523_2_843 | -
Isopentenyl phosphate isomerase | Isopentenyl phosphate ⇌ DMAP | cytosol | 5.3.3.2 | CP010523_2_789 | -

Genes: CP010523_2_1381, CP010523_2_2150, CP010523_2_2710, CP010523_2_2763, CP010523_2_2782, CP010523_2_4885, CP010523_2_843, CP010523_2_789